Cardiolipin Biosynthesis CL(18:0/18:4(6Z,9Z,12Z,15Z)/22:5(7Z,10Z,13Z,16Z,19Z)/16:0) (SMP0650861)

Organism: Rattus norvegicus
Category: Metabolite Pathway / Metabolic
Propagated by homology from SMP0212

Summary
Cardiolipin (CL) is an important component of the inner mitochondrial membrane where it constitutes about 20% of the total lipid composition. It is essential for the optimal function of numerous enzymes that are involved in mitochondrial energy metabolism (Wikipedia). Cardiolipin biosynthesis occurs mainly in the mitochondria, but there also exists an alternative synthesis route for CDP-diacylglycerol that takes place in the endoplasmic reticulum. This second route may supplement this pathway. All membrane-localized enzymes are coloured dark green in the image. First, dihydroxyacetone phosphate (or glycerone phosphate) from glycolysis is used by the cytosolic enzyme glycerol-3-phosphate dehydrogenase [NAD(+)] to synthesize sn-glycerol 3-phosphate. Second, the mitochondrial outer membrane enzyme glycerol-3-phosphate acyltransferase esterifies an acyl-group to the sn-1 position of sn-glycerol 3-phosphate to form 1-acyl-sn-glycerol 3-phosphate (lysophosphatidic acid or LPA). Third, the enzyme 1-acyl-sn-glycerol-3-phosphate acyltransferase converts LPA into phosphatidic acid (PA or 1,2-diacyl-sn-glycerol 3-phosphate) by esterifying an acyl-group to the sn-2 position of the glycerol backbone. PA is then transferred to the inner mitochondrial membrane to continue cardiolipin synthesis. Fourth, magnesium-dependent phosphatidate cytidylyltransferase catalyzes the conversion of PA into CDP-diacylglycerol. Fifth, CDP-diacylglycerol--glycerol-3-phosphate 3-phosphatidyltransferase synthesizes phosphatidylglycerophosphate (PGP). Sixth, phosphatidylglycerophosphatase and protein-tyrosine phosphatase dephosphorylates PGP to form phosphatidylglycerol (PG). Last, cardiolipin synthase catalyzes the synthesis of cardiolipin by transferring a phosphatidyl group from a second CDP-diacylglycerol to PG. It requires a divalent metal cation cofactor.

References
PMID 15057822, PMID 22673903, PMID 15489334, PMID 15632090